Cardiolipin Biosynthesis CL(14:0/16:0/20:0/a-21:0) (PW201543)

Organism: Homo sapiens
Category: Metabolic

Description
Cardiolipin (CL) is an important component of the inner mitochondrial membrane where it constitutes about 20% of the total lipid composition. It is essential for the optimal function of numerous enzymes that are involved in mitochondrial energy metabolism (Wikipedia). Cardiolipin biosynthesis occurs mainly in the mitochondria, but there also exists an alternative synthesis route for CDP-diacylglycerol that takes place in the endoplasmic reticulum. This second route may supplement this pathway. All membrane-localized enzymes are coloured dark green in the image. First, dihydroxyacetone phosphate (or glycerone phosphate) from glycolysis is used by the cytosolic enzyme glycerol-3-phosphate dehydrogenase [NAD(+)] to synthesize sn-glycerol 3-phosphate. Second, the mitochondrial outer membrane enzyme glycerol-3-phosphate acyltransferase esterifies an acyl-group to the sn-1 position of sn-glycerol 3-phosphate to form 1-acyl-sn-glycerol 3-phosphate (lysophosphatidic acid or LPA). Third, the enzyme 1-acyl-sn-glycerol-3-phosphate acyltransferase converts LPA into phosphatidic acid (PA or 1,2-diacyl-sn-glycerol 3-phosphate) by esterifying an acyl-group to the sn-2 position of the glycerol backbone. PA is then transferred to the inner mitochondrial membrane to continue cardiolipin synthesis. Fourth, magnesium-dependent phosphatidate cytidylyltransferase catalyzes the conversion of PA into CDP-diacylglycerol. Fifth, CDP-diacylglycerol--glycerol-3-phosphate 3-phosphatidyltransferase synthesizes phosphatidylglycerophosphate (PGP). Sixth, phosphatidylglycerophosphatase and protein-tyrosine phosphatase dephosphorylates PGP to form phosphatidylglycerol (PG). Last, cardiolipin synthase catalyzes the synthesis of cardiolipin by transferring a phosphatidyl group from a second CDP-diacylglycerol to PG. It requires a divalent metal cation cofactor.

References
PMID 16678169, PMID 21173190, PMID 22409430, PMID 18238778, PMID 16460752